One subsystem of 154046.0 (lanl/friendlyNets), a genome-scale metabolic model of Hungatella hathewayi: 17 reactions and 45 genes.
The model file names no subsystems; reactions are grouped by the subsystem or pathway that their identifiers have in BiGG, VMH, KEGG or MetaCyc, so a group may be only a fragment of its pathway.

- ATP + D-Ribose => ADP + H+ + ribose-5-phosphate in the cytosol. ATP:D-ribose 5-phosphotransferase (EC 2.7.1.15), encoded by rbsK or NQ487_RS14465 or NQ487_RS04980 or rbsK or rbsK or NQ487_RS02840 or NQ487_RS24220 or NQ487_RS00335 or NQ487_RS24315 or NQ487_RS17165.
- ribose-5-phosphate <=> D-Ribulose5-phosphate in the cytosol. D-ribose-5-phosphate aldose-ketose-isomerase (EC 5.3.1.6), encoded by rpiB or rpiB or rpiB or rpiA.
- D-Ribulose5-phosphate <=> D-Xylulose5-phosphate in the cytosol. D-Ribulose-5-phosphate 3-epimerase (EC 5.1.3.1), encoded by WP_039892701.1 or NQ487_RS08295 or alsE or NQ487_RS07265.
- Glyceraldehyde3-phosphate + Sedoheptulose7-phosphate <=> ribose-5-phosphate + D-Xylulose5-phosphate in the cytosol. Sedoheptulose-7-phosphate:D-glyceraldehyde-3-phosphate glycolaldehyde transferase (EC 2.2.1.1), encoded by NQ487_RS31510 or NQ487_RS11075 or NQ487_RS10445 or NQ487_RS07230 or NQ487_RS24150 or NQ487_RS06165 or NQ487_RS08315 or WP_022030451.1 or NQ487_RS06160 or WP_039891506.1 or NQ487_RS11070 or NQ487_RS31515 or WP_207636234.1 or tkt.
- ATP + ribose-5-phosphate <=> AMP + H+ + PRPP in the cytosol. ATP:D-ribose-5-phosphate diphosphotransferase (EC 2.7.6.1), encoded by NQ487_RS15305 or NQ487_RS01395.
- Ribose 1-phosphate <=> ribose-5-phosphate in the cytosol. D-Ribose 1,5-phosphomutase (EC 5.4.2.2, 5.4.2.7), encoded by NQ487_RS29780.
- Formaldehyde + D-Ribulose5-phosphate => D-arabino-6-Phospho-hex-3-ulose in the cytosol. D-arabino-hex-3-ulose-6-phosphate formaldehyde-lyase (D-ribulose-5-phosphate-forming) (EC 4.1.2.43), no gene assigned.
- D-arabino-6-Phospho-hex-3-ulose => 6-O-phosphonato-beta-D-fructofuranose in the cytosol. D-arabino-hex-3-ulose-6-phosphate isomerase (EC 5.3.1.27), no gene assigned.
- ATP + 2-keto-3-deoxygluconate => ADP + H+ + 2-Keto-3-deoxy-6-phosphogluconate in the cytosol. ATP:2-dehydro-3-deoxy-D-gluconate 6-phosphotransferase (EC 2.7.1.178, 2.7.1.45), encoded by NQ487_RS18735 or NQ487_RS18740.
- 2-Keto-3-deoxy-6-phosphogluconate <=> Pyruvate + Glyceraldehyde3-phosphate in the cytosol. 2-dehydro-3-deoxy-D-gluconate-6-phosphate D-glyceraldehyde-3-phosphate-lyase (EC 4.1.2.-, 4.1.2.14), encoded by NQ487_RS18745 or NQ487_RS25370 or NQ487_RS04790.
- Glyceraldehyde3-phosphate + Sedoheptulose7-phosphate <=> D-fructose-6-phosphate + D-Erythrose4-phosphate in the cytosol. sedoheptulose-7-phosphate:D-glyceraldehyde-3-phosphate glyceronetransferase (EC 2.2.1.2), encoded by fsa.
- deoxyribose-5-phosphate <=> Acetaldehyde + Glyceraldehyde3-phosphate in the cytosol. 2-deoxy-D-ribose-5-phosphate acetaldehyde-lyase (D-glyceraldehyde-3-phosphate-forming) (EC 4.1.2.4), encoded by deoC or deoC or deoC or deoC or deoC or deoC.
- 6-phospho-D-glucono-1-5-lactone + H2O => H+ + 6-Phospho-D-gluconate in the cytosol. 6-Phospho-D-glucono-1,5-lactone lactonohydrolase (EC 3.1.1.31), encoded by NQ487_RS29000 or NQ487_RS29650 or NQ487_RS28220.
- NADP + 6-Phospho-D-gluconate => NADPH + CO2 + D-Ribulose5-phosphate in the cytosol. 6-Phospho-D-gluconate:NADP+ 2-oxidoreductase (decarboxylating) (EC 1.1.1.351, 1.1.1.44), encoded by gnd.
- deoxyribose-1-phosphate <=> deoxyribose-5-phosphate in the cytosol. 2-Deoxy-D-ribose 1-phosphate 1,5-phosphomutase (EC 5.4.2.7), encoded by NQ487_RS29780.
- ADP + H+ + deoxyribose-5-phosphate <=> ATP + Thyminose in the cytosol. Deoxyribokinase (EC 2.7.1.15), encoded by rbsK or NQ487_RS14465 or NQ487_RS04980 or rbsK or rbsK or NQ487_RS02840 or NQ487_RS24220 or NQ487_RS00335 or NQ487_RS24315 or NQ487_RS17165.
- GLCN + ATP => ADP + H+ + 6-Phospho-D-gluconate in the cytosol. ATP:D-Gluconate 6-phosphotransferase (EC 2.7.1.12), encoded by NQ487_RS21635 or NQ487_RS25285 or NQ487_RS04685.

Genes: NQ487_RS18745, NQ487_RS25370, NQ487_RS04790, rpiB, rpiA, rbsK, NQ487_RS14465, NQ487_RS04980, NQ487_RS02840, NQ487_RS24220, NQ487_RS00335, NQ487_RS24315, NQ487_RS17165, NQ487_RS18735, NQ487_RS18740, WP_039892701.1, NQ487_RS08295, alsE, NQ487_RS07265, NQ487_RS29000, NQ487_RS29650, NQ487_RS28220, fsa, NQ487_RS29780, deoC, NQ487_RS15305, NQ487_RS01395, gnd, NQ487_RS31510, NQ487_RS11075, NQ487_RS10445, NQ487_RS07230, NQ487_RS24150, NQ487_RS06165, NQ487_RS08315, WP_022030451.1, NQ487_RS06160, WP_039891506.1, NQ487_RS11070, NQ487_RS31515, WP_207636234.1, tkt, NQ487_RS21635, NQ487_RS25285, NQ487_RS04685

Subsystem: Pentose phosphate pathway